A KEGG organism pathway
Organism: Klebsiella oxytoca CAV1374 (Prokaryotes > Bacteria > Enterobacteria > Klebsiella)
The steps and any description are KEGG's general ones. This genome's genes are matched to them by orthology.

[Reaction sequence 1]
1) D-Erythrose 4-phosphate <=> 4-Phospho-D-erythronate. D-Erythrose 4-phosphate + NAD+ + H2O <=> 4-Phospho-D-erythronate + NADH + H+ (R01825, EC 1.2.1.72). Catalysed by D-erythrose 4-phosphate dehydrogenase: gapA (AB185_11535).
2) 4-Phospho-D-erythronate <=> 2-Oxo-3-hydroxy-4-phosphobutanoate. 4-Phospho-D-erythronate + NAD+ <=> 2-Oxo-3-hydroxy-4-phosphobutanoate + NADH + H+ (R04210, EC 1.1.1.290). Catalysed by erythronate-4-phosphate dehydrogenase: AB185_15525.
3) 2-Oxo-3-hydroxy-4-phosphobutanoate <=> O-Phospho-4-hydroxy-L-threonine. O-Phospho-4-hydroxy-L-threonine + 2-Oxoglutarate <=> 2-Oxo-3-hydroxy-4-phosphobutanoate + L-Glutamate (R05085, EC 2.6.1.52). Catalysed by phosphoserine aminotransferase: AB185_26465.
4) O-Phospho-4-hydroxy-L-threonine => 2-Amino-3-oxo-4-phosphonooxybutyrate. O-Phospho-4-hydroxy-L-threonine + NAD+ <=> 2-Amino-3-oxo-4-phosphonooxybutyrate + NADH + H+ (R05681, EC 1.1.1.262). Catalysed by 4-hydroxythreonine-4-phosphate dehydrogenase: pdxA (AB185_31745).
5) 2-Amino-3-oxo-4-phosphonooxybutyrate => 3-Amino-2-oxopropyl phosphate. 2-Amino-3-oxo-4-phosphonooxybutyrate <=> 3-Amino-2-oxopropyl phosphate + CO2 (R07406, EC 1.1.1.262). Catalysed by 4-hydroxythreonine-4-phosphate dehydrogenase: pdxA.
6) 3-Amino-2-oxopropyl phosphate => Pyridoxine phosphate. 3-Amino-2-oxopropyl phosphate + 1-Deoxy-D-xylulose 5-phosphate <=> Pyridoxine phosphate + Orthophosphate + 2 H2O (R05838, EC 2.6.99.2). Catalysed by pyridoxine 5-phosphate synthase: AB185_14470.
7) Pyridoxine phosphate => Pyridoxal phosphate. Pyridoxine phosphate + Oxygen <=> Hydrogen peroxide + Pyridoxal phosphate (R00278, EC 1.4.3.5). Catalysed by pyridoxamine 5'-phosphate oxidase: AB185_19830.

[Further reactions]
- O-Phospho-4-hydroxy-L-threonine => 4-Hydroxy-L-threonine. O-Phospho-4-hydroxy-L-threonine + H2O <=> 4-Hydroxy-L-threonine + Orthophosphate (R05086, EC 4.2.3.1). Catalysed by threonine synthase: AB185_32035.
- Pyridoxine <=> Pyridoxal. Pyridoxine + NADP+ <=> Pyridoxal + NADPH + H+ (R01708, EC 1.1.1.65). Catalysed by pyridoxine 4-dehydrogenase: AB185_12130.
- Pyridoxal => Pyridoxal phosphate. ATP + Pyridoxal <=> ADP + Pyridoxal phosphate (R00174, EC 2.7.1.35). Catalysed by pyridoxine kinase: pdxK (AB185_15225), AB185_19840.
- Pyridoxine <=> Pyridoxal. Pyridoxine + Oxygen <=> Pyridoxal + Hydrogen peroxide (R01711, EC 1.4.3.5). Catalysed by pyridoxamine 5'-phosphate oxidase: AB185_19830.
- Pyridoxine => Pyridoxine phosphate. ATP + Pyridoxine <=> ADP + Pyridoxine phosphate (R01909, EC 2.7.1.35). Catalysed by pyridoxine kinase: pdxK, AB185_19840.
- Pyridoxamine phosphate => Pyridoxal phosphate. Pyridoxamine phosphate + H2O + Oxygen <=> Pyridoxal phosphate + Ammonia + Hydrogen peroxide (R00277, EC 1.4.3.5). Catalysed by pyridoxamine 5'-phosphate oxidase: AB185_19830.
- Pyridoxamine <=> Pyridoxal. Pyridoxamine + H2O + Oxygen <=> Pyridoxal + Ammonia + Hydrogen peroxide (R01710, EC 1.4.3.5). Catalysed by pyridoxamine 5'-phosphate oxidase: AB185_19830.
- Pyridoxamine => Pyridoxamine phosphate. ATP + Pyridoxamine <=> ADP + Pyridoxamine phosphate (R02493, EC 2.7.1.35). Catalysed by pyridoxine kinase: pdxK, AB185_19840.

This pathway is Vitamin B6 metabolism - Klebsiella oxytoca CAV1374.
KEGG pathway koc00750
Class: Metabolism > Metabolism of cofactors and vitamins

[Modules complete in this genome]
- Pyridoxal phosphate biosynthesis, erythrose-4P => pyridoxal-P (M00124)
